One subsystem of 2702.507 (emmamglass/bacterialvaginosis_interactions), a genome-scale metabolic model of Gardnerella vaginalis: 3 reactions and 4 genes.
The model file names no subsystems; reactions are grouped by the subsystem or pathway that their identifiers have in BiGG, VMH, KEGG or MetaCyc, so a group may be only a fragment of its pathway.
Gene identifiers with a prefix, such as gvg:HMPREF0421_20576, appear to be sequence matches in KEGG and can belong to other species.

1. D-fructose-6-phosphate D-erythrose-4-phosphate-lyase (adding phosphate, acetyl-phosphate-forming), EC 4.1.2.22
   6-O-phosphonato-beta-D-fructofuranose + Phosphate => Acetylphosphate + H2O + D-Erythrose4-phosphate  (cytosol)
   Genes: gvg:HMPREF0421_20576

2. Transketolase, Putative, EC 2.2.1.1
   D-fructose-6-phosphate + Glyceraldehyde3-phosphate <=> D-Xylulose5-phosphate + D-Erythrose4-phosphate  (cytosol)
   Genes: apv:Apar_0129 or gva:HMPREF0424_0902

3. Sedoheptulose 1,7-Bisphosphate D-Glyceraldehyde-3-Phosphate-Lyase, EC 4.1.2.-, 4.1.2.13
   Glycerone-phosphate + D-Erythrose4-phosphate <=> Sedoheptulose 1,7-bisphosphate  (cytosol)
   Genes: gvg:HMPREF0421_20056

Subsystem: Carbon fixation in photosynthetic organisms